SRR9220662.asm1 (Gibbons-Lab/2021_microbiome_course_data): Redox Metabolism
Organism: an organism or community that the file does not name
5 reactions and 9 genes.
The model file names no subsystems; reactions are grouped by the subsystem or pathway that their identifiers have in BiGG, VMH, KEGG or MetaCyc, so a group may be only a fragment of its pathway.

1. Aldehyde dehydrogenase  formaldehyde  NAD (ALDD1), EC 1.2.1.46
   Formaldehyde + H2O + NAD+ → Formate + 2 H+ + NADH  (cytosol)
   Genes: k141_197_162 or k141_64_29 or k141_64_46
   Rhea 16425, 16426; KEGG R00604; MetaNetX MNXR95732

2. CYTBD2
   2 H+ [cytosol] + Menaquinol 8 [cytosol] + 0.5 O2 [cytosol] → H2O [cytosol] + 2 H+ [extracellular space] + Menaquinone 8 [cytosol]
   Genes: k141_187_90 and k141_189_91 and k141_95_142
   MetaNetX MNXR97032

3. Formyl coa hydrolase (FCOAH2), EC 3.1.2.10
   Formyl-CoA(4-) + H2O → CoA + Formate + H+  (cytosol)
   Genes: k141_64_166
   Rhea 19741, 19742; KEGG R00521; MetaNetX MNXR99473

4. CMCBTFL
   Carboxymycobactin T (R=8 carbon, final carbon is carboxyl group) [cytosol] + Iron (Fe3+) [extracellular space] → Iron(III) chelated carboxymycobactin T (R=8 carbon, final carbon is carboxyl group) [cytosol]
   Genes: k141_197_363 and k141_197_364
   MetaNetX MNXR96798

5. CMCBTFU
   Iron(III) chelated carboxymycobactin T (R=8 carbon, final carbon is carboxyl group) → Carboxymycobactin T (R=8 carbon, final carbon is carboxyl group) + Iron (Fe3+) + H+  (cytosol)
   Genes: k141_197_363 and k141_197_364
   MetaNetX MNXR96799

Genes: k141_197_162, k141_64_29, k141_64_46, k141_197_363, k141_197_364, k141_187_90, k141_189_91, k141_95_142, k141_64_166